KBase model GCF_000195995.1: Purine metabolism
Organism: Salmonella enterica subsp. enterica serovar Typhi str. CT18
67 reactions and 50 genes.
The model file names no subsystems; reactions are grouped by the subsystem or pathway that their identifiers have in BiGG, VMH, KEGG or MetaCyc, so a group may be only a fragment of its pathway.

reaction | equation | compartment | EC | gene rule | PMID
ATP:AMP phosphotransferase | ATP + AMP + H+ <-> 2 ADP | cytosol | 2.7.4.3 | STY0532 | -
AMP phosphoribohydrolase | H2O + AMP <-> ribose-5-phosphate + Adenine | cytosol | 3.2.2.4 | STY2211 | -
Adenosine ribohydrolase | H2O + Adenosine <-> D-Ribose + Adenine | cytosol | 3.2.2.1, 3.2.2.7, 3.2.2.8 | STY0060 | -
Xanthosine ribohydrolase | H2O + Xanthosine <-> D-Ribose + XAN | cytosol | 3.2.2.1, 3.2.2.8 | STY0060 | -
Inosine ribohydrolase | H2O + Inosine <-> D-Ribose + HYXN | cytosol | 3.2.2.1, 3.2.2.2, 3.2.2.8 | STY0060 | -
Guanosine ribohydrolase | H2O + Guanosine <-> D-Ribose + Guanine | cytosol | 3.2.2.1, 3.2.2.8 | STY0060 | -
guanosine:phosphate alpha-D-ribosyltransferase | Phosphate + Guanosine <-> Guanine + Ribose 1-phosphate | cytosol | 2.4.2.1, 2.4.2.15 | STY4921 or STY2658 | -
GMP:diphosphate 5-phospho-alpha-D-ribosyltransferase | PRPP + Guanine -> PPi + H+ + GMP | cytosol | 2.4.2.22, 2.4.2.7, 2.4.2.8 | STY0192 or STY0362 | -
inosine-5'-phosphate:NADP+ oxidoreductase (aminating) | NADPH + 2 H+ + GMP -> NADP + NH3 + IMP | cytosol | 1.6.6.8, 1.7.1.7 | STY0163 | -
IMP:L-aspartate ligase (GDP-forming) | GTP + L-Aspartate + IMP -> Phosphate + GDP + 2 H+ + Adenylosuccinate | cytosol | 6.3.4.4 | STY4723 | -
N6-(1,2-dicarboxyethyl)AMP AMP-lyase (fumarate-forming) | Adenylosuccinate <-> AMP + Fumarate | cytosol | 4.3.2.2 | STY1272 | -
1-(5'-Phosphoribosyl)-5-amino-4-(N-succinocarboxamide)-imidazole AMP-lyase | SAICAR <-> H+ + Fumarate + AICAR | cytosol | 4.3.2.2 | STY1272 | -
10-Formyltetrahydrofolate:5'-phosphoribosyl-5-amino-4-imidazolecarboxamide formyltransferase | 10-Formyltetrahydrofolate + AICAR <-> Tetrahydrofolate + FAICAR | cytosol | 2.1.2.3 | STY3709 | -
10-Formyltetrahydrofolate:5'-phosphoribosylglycinamide formyltransferase | 10-Formyltetrahydrofolate + GAR <-> H+ + Tetrahydrofolate + N-Formyl-GAR | cytosol | 2.1.2.2 | STY2741 | -
5'-Phosphoribosylformylglycinamide:L-glutamine amido-ligase (ADP-forming) | H2O + ATP + L-Glutamine + N-Formyl-GAR -> ADP + Phosphate + L-Glutamate + H+ + 5'-Phosphoribosylformylglycinamidine | cytosol | 6.3.5.3 | STY2812 | -
2-(Formamido)-N1-(5-phosphoribosyl)acetamidine cyclo-ligase (ADP-forming) | ATP + 5'-Phosphoribosylformylglycinamidine <-> ADP + Phosphate + H+ + AIR | cytosol | 6.3.3.1 | STY2740 | -
IMP 1,2-hydrolase (decyclizing) | H2O + IMP <-> FAICAR | cytosol | 2.1.2.3, 3.5.4.10 | STY3709 | -
Inosine 5'-monophosphate phosphohydrolase | H2O + IMP -> Phosphate + Inosine | cytosol | 3.1.3.5, 3.1.3.99 | STY0040 and STY3765 | -
inosine:phosphate alpha-D-ribosyltransferase | Phosphate + Inosine <-> HYXN + Ribose 1-phosphate | cytosol | 2.4.2.1, 2.4.2.15 | STY4921 or STY2658 | -
IMP:diphosphate phospho-D-ribosyltransferase | PRPP + HYXN -> PPi + H+ + IMP | cytosol | 2.4.2.8 | STY0192 | -
IMP:NAD+ oxidoreductase | H2O + NAD + IMP <-> NADH + H+ + XMP | cytosol | 1.1.1.205 | STY2752 | -
Xanthosine 5'-phosphate phosphohydrolase | H2O + XMP -> Phosphate + Xanthosine | cytosol | 3.1.3.5 | STY0040 and STY3765 | -
Xanthosine:orthophosphate ribosyltransferase | Phosphate + Xanthosine <-> XAN + Ribose 1-phosphate | cytosol | 2.4.2.-, 2.4.2.1 | STY4921 or STY2658 | -
XMP:pyrophosphate phosphoribosyltransferase | PRPP + XAN -> PPi + H+ + XMP | cytosol | 2.4.2.22, 2.4.2.8 | STY0192 or STY0362 | -
Xanthosine-5'-phosphate:L-glutamine amido-ligase (AMP-forming) | H2O + ATP + L-Glutamine + XMP -> PPi + AMP + L-Glutamate + 3 H+ + GMP | cytosol | 6.3.5.2 | - | -
Guanosine 5'-monophosphate phosphohydrolase | H2O + GMP -> Phosphate + Guanosine | cytosol | 3.1.3.5 | STY0040 and STY3765 | -
ATP:guanosine 5'-phosphotransferase | ATP + Guanosine <-> ADP + H+ + GMP | cytosol | 2.7.1.73 | STY0535 | -
ATP:GMP phosphotransferase | ATP + H+ + GMP <-> ADP + GDP | cytosol | 2.7.4.8 | STY4052 | -
Adenosine:phosphate alpha-D-ribosyltransferase | Phosphate + Adenosine <-> Adenine + Ribose 1-phosphate | cytosol | 2.4.2.1 | STY4921 or STY2658 | -
AMP:diphosphate phospho-D-ribosyltransferase | PRPP + Adenine -> PPi + AMP + H+ | cytosol | 2.4.2.7, 2.4.2.8 | STY0527 | -
Deoxyadenosine:orthophosphate ribosyltransferase | Phosphate + Deoxyadenosine <-> Adenine + deoxyribose-1-phosphate | cytosol | 2.4.2.1 | STY4921 or STY2658 | -
Deoxyguanosine:orthophosphate ribosyltransferase | Phosphate + Deoxyguanosine <-> Guanine + deoxyribose-1-phosphate | cytosol | 2.4.2.1, 2.4.2.4 | STY4921 or STY2658 | -
Deoxyinosine:orthophosphate ribosyltransferase | Phosphate + Deoxyinosine <-> HYXN + deoxyribose-1-phosphate | cytosol | 2.4.2.1, 2.4.2.4 | STY4921 or STY2658 | -
ATP:inosine 5'-phosphotransferase | ATP + Inosine <-> ADP + H+ + IMP | cytosol | 2.7.1.73 | STY0535 | -
1-(5-Phospho-D-ribosyl)-5-amino-4-imidazolecarboxylate carboxy-lyase | H+ + 5'-Phosphoribosyl-4-carboxy-5-aminoimidazole -> CO2 + AIR | cytosol | 4.1.1.21 | (STY0581 and STY0582) or STY0581 or STY0582 | -
2'-Deoxyguanosine 5'-monophosphate phosphohydrolase | H2O + dGMP -> Phosphate + Deoxyguanosine | cytosol | 3.1.3.5 | STY0040 and STY3765 | -
2'-Deoxyguanosine 5'-triphosphate:oxydized-thioredoxin 2'-oxidoreductase | GTP + trdrd -> H2O + dGTP + trdox | cytosol | 1.17.4.2 | STY4791 | -
ATP:dGDP phosphotransferase | ATP + dGDP <-> ADP + dGTP | cytosol | 2.7.4.6 | STY2771 | -
(S)-Ureidoglycolate:NADP+ oxidoreductase | NADP + Ureidoglycolate <-> NADPH + H+ + Oxalurate | cytosol | 1.1.1.154 | STY0576 | -
(S)-Ureidoglycolate:NAD+ oxidoreductase | NAD + Ureidoglycolate <-> NADH + H+ + Oxalurate | cytosol | 1.1.1.154, 1.1.1.350 | STY0576 | -
rxn04457 | 5-Hydroxy-2-oxo-4-ureido-2,5-dihydro-1H-imidazole-5-carboxylate -> CO2 + (R)-Allantoin | cytosol | - | - | -
5-phosphoribosylamine:diphosphate phospho-alpha-D-ribosyltransferase (glutamate-amidating) | H2O + L-Glutamine + PRPP -> PPi + L-Glutamate + H+ + 5-Phosphoribosylamine | cytosol | 2.4.2.14 | STY2592 | -
5-Phospho-D-ribosylamine:glycine ligase (ADP-forming) | ATP + Glycine + 5-Phosphoribosylamine -> ADP + Phosphate + H+ + GAR | cytosol | 6.3.4.13 | STY3710 | -
ATP:GDP phosphotransferase | ATP + GDP <-> ADP + GTP | cytosol | 2.7.4.6 | STY2771 | -
Adenosine 5'-monophosphate phosphohydrolase | H2O + AMP -> Phosphate + Adenosine | cytosol | 3.1.3.5 | STY0040 and STY3765 | -
Adenosine aminohydrolase | H2O + H+ + Adenosine -> NH3 + Inosine | cytosol | 3.5.4.4 | STY1658 | -
P1,P4-bis(5'-adenosyl)-tetraphosphate nucleotidebisphosphohydrolase | H2O + AppppA -> 2 ADP | cytosol | 3.6.1.41 | STY0103 | -
ATP:(d)GMP phosphotransferase | ATP + H+ + dGMP <-> ADP + dGDP | cytosol | 2.7.4.12, 2.7.4.8 | STY4052 | -
1-(5-Phosphoribosyl)-5-amino-4-carboxyimidazole:L-aspartate ligase (ADP-forming) | ATP + L-Aspartate + 5'-Phosphoribosyl-4-carboxy-5-aminoimidazole -> ADP + Phosphate + H+ + SAICAR | cytosol | 6.3.2.6 | STY2725 | -
ATP:IDP phosphotransferase | ATP + IDP <-> ADP + ITP | cytosol | 2.7.4.6 | STY2771 | -
ADPribose ribophosphohydrolase | H2O + ADPribose -> AMP + 2 H+ + ribose-5-phosphate | cytosol | 3.6.1.-, 3.6.1.13, 3.6.1.21 | STY3363 | -
2'-Deoxyadenosine 5'-diphosphate:oxidized-thioredoxin 2'-oxidoreductase | ADP + trdrd -> H2O + dADP + trdox | cytosol | 1.17.4.1 | (STY2507 and HCM2.0121c) or (STY2932 and STY2931 and STY2933) or (HCM2.0122c and STY2506) | -
ATP:dAMP phosphotransferase | ATP + H+ + dAMP <-> ADP + dADP | cytosol | 2.7.4.11, 2.7.4.3 | STY0532 | -
ATP:dADP phosphotransferase | ATP + dADP <-> ADP + dATP | cytosol | 2.7.4.6 | STY2771 | -
ATP:sulfate adenylyltransferase | ATP + Sulfate <-> PPi + APS | cytosol | 2.7.7.4 | STY3060 or STY3059 | -
ATP:adenylylsulfate 3'-phosphotransferase | ATP + APS <-> ADP + 3-phosphoadenylylsulfate + H+ | cytosol | 2.7.1.25 | STY3058 | -
ATP:GTP 3'-diphosphotransferase | ATP + GTP <-> AMP + 2 H+ + Guanosine 5'-triphosphate,3'-diphosphate | cytosol | 2.7.6.5 | STY3094 or STY4050 | -
Guanosine 3'-diphosphate 5'-triphosphate 5'-phosphohydrolase | H2O + Guanosine 5'-triphosphate,3'-diphosphate -> Phosphate + H+ + Guanosine 3',5'-bis(diphosphate) | cytosol | 3.6.1.11, 3.6.1.40 | STY3641 | -
guanosine-3',5'-bis(diphosphate) 3'-diphosphohydrolase | H2O + Guanosine 3',5'-bis(diphosphate) -> PPi + GDP | cytosol | 3.1.7.2 | STY3094 and HCM2.0100c and STY4050 | -
ATP diphosphate-lyase (cyclizing; 3',5'-cyclic-AMP-forming) | ATP -> PPi + H+ + cAMP | cytosol | 4.6.1.1 | (STY3620 and STY3381) or (STY3620 and STY3381) | -
2',3'-Cyclic AMP 3'-nucleotidohydrolase | H2O + 2',3'-Cyclic AMP -> H+ + 3'-AMP | cytosol | 3.1.4.16 | STY4761 | -
2',3'-Cyclic GMP 3'-nucleotidohydrolase | H2O + 2',3'-Cyclic GMP -> H+ + Gp | cytosol | 3.1.4.16 | STY4761 | -
2'-Deoxyadenosine 5'-monophosphate phosphohydrolase | H2O + dAMP -> Phosphate + Deoxyadenosine | cytosol | 3.1.3.5 | STY0040 and STY3765 | -
Deoxyadenosine aminohydrolase | H2O + H+ + Deoxyadenosine -> NH3 + Deoxyinosine | cytosol | 3.5.4.4 | STY1658 | -
2'-Deoxyguanosine 5'-diphosphate:oxidized-thioredoxin 2'-oxidoreductase | GDP + trdrd -> H2O + dGDP + trdox | cytosol | 1.17.4.1 | (HCM2.0121c and STY2507) or (STY2932 and STY2931 and STY2933) or (STY2506 and HCM2.0122c) | -
ATP:carbamate phosphotransferase | ATP + CO2 + NH3 <-> ADP + 2 H+ + Carbamoylphosphate | cytosol | 2.7.2.2 | STY0580 and STY4804 | -
2'-Deoxyadenosine 5'-triphosphate:oxydized-thioredoxin 2'-oxidoreductase | ATP + trdrd -> H2O + dATP + trdox | cytosol | 1.17.4.2 | STY4791 | -